One subsystem of filtered-Reactions.tbl (DriesClose/Validation-PaRMMoSaHN), a genome-scale metabolic model of an organism or community that the file does not name: 26 reactions and 3 genes.

- NAD + Glycerol <-> H+ + NADH + D-Glyceraldehyde in the cytosol. Glycerol:NAD+ oxidoreductase (EC 1.1.1.1), encoded by KMAKEL_02950 or KMAKEL_11665 or KMAKEL_13125.
- NADP + Glycerol <-> H+ + NADPH + D-Glyceraldehyde in the cytosol. Glycerol:NADP+ oxidoreductase (EC 1.1.1.21, 1.1.1.139), encoded by KMAKEL_02950 or KMAKEL_13125.
- NADP + Xylitol <-> H+ + NADPH + Xylose in the cytosol. Xylitol:NADP+ oxidoreductase (EC 1.1.1.21, 1.1.1.139), encoded by KMAKEL_02950 or KMAKEL_13125.
- NAD + L-Lyxitol <-> H+ + NADH + L-Arabinose in the cytosol. L-Arabitol:NAD+ 1-oxidoreductase (EC 1.1.1.21, 1.1.1.139), encoded by KMAKEL_02950 or KMAKEL_13125.
- NADP + L-Lyxitol <-> H+ + NADPH + L-Arabinose in the cytosol. L-Arabitol:NADP+ 1-oxidoreductase (EC 1.1.1.21, 1.1.1.139), encoded by KMAKEL_02950 or KMAKEL_13125.
- NADP + Sorbitol <-> H+ + D-Glucose + NADPH in the cytosol. D-Glucitol:NADP+ 1-oxidoreductase (EC 1.1.1.21, 1.1.1.139), encoded by KMAKEL_02950 or KMAKEL_13125.
- NADP + 1,2-Propanediol <-> H+ + NADPH + Lactaldehyde in the cytosol. Propane-1,2-diol:NAD+ 1-oxidoreductase (EC 1.1.1.21, 1.1.1.139), encoded by KMAKEL_02950 or KMAKEL_13125.
- NAD + Lactaldehyde <-> H+ + NADH + 2-Oxopropanal in the cytosol. Lactaldehyde:NAD+ 1-oxidoreductase (EC 1.1.1.21, 1.1.1.139), encoded by KMAKEL_02950 or KMAKEL_13125.
- NAD + D-Lactaldehyde <-> H+ + NADH + 2-Oxopropanal in the cytosol. (R)-Lactaldehyde:NAD+ oxidoreductase (EC 1.1.1.21, 1.1.1.139), encoded by KMAKEL_02950.
- NAD + L-Lactaldehyde <-> H+ + NADH + 2-Oxopropanal in the cytosol. Lactaldehyde:NAD+ 1-oxidoreductase (EC 1.1.1.21, 1.1.1.139), encoded by KMAKEL_02950 or KMAKEL_13125.
- NAD + Alditol <-> H+ + NADH + Aldose in the cytosol. Alditol:NAD+ 1-oxidoreductase (EC 1.1.1.21, 1.1.1.139), encoded by KMAKEL_02950 or KMAKEL_13125.
- NADP + Alditol <-> H+ + NADPH + Aldose in the cytosol. Alditol:NADP+ 1-oxidoreductase (EC 1.1.1.21, 1.1.1.139), encoded by KMAKEL_02950 or KMAKEL_13125.
- H+ + NADH + Galactose <-> NAD + Dulcose in the cytosol. galactitol:NAD+ 1-oxidoreductase (EC 1.1.1.21, 1.1.1.139), encoded by KMAKEL_02950 or KMAKEL_13125.
- H+ + NADPH + Galactose <-> NADP + Dulcose in the cytosol. galactitol:NADP+ 1-oxidoreductase (EC 1.1.1.21, 1.1.1.139), encoded by KMAKEL_02950 or KMAKEL_13125.
- H+ + NADH + beta D-Galactose <-> NAD + Dulcose in the cytosol. galactitol:NAD+ 1-oxidoreductase (EC 1.1.1.21, 1.1.1.139), encoded by KMAKEL_02950 or KMAKEL_13125.
- H+ + NADH + alpha-D-Galactose <-> NAD + Dulcose in the cytosol. galactitol:NAD+ 1-oxidoreductase (EC 1.1.1.21, 1.1.1.139), encoded by KMAKEL_02950 or KMAKEL_13125.
- H+ + NADPH + beta D-Galactose <-> NADP + Dulcose in the cytosol. galactitol:NADP+ 1-oxidoreductase (EC 1.1.1.21, 1.1.1.139), encoded by KMAKEL_02950 or KMAKEL_13125.
- H+ + NADPH + alpha-D-Galactose <-> NADP + Dulcose in the cytosol. galactitol:NADP+ 1-oxidoreductase (EC 1.1.1.21, 1.1.1.139), encoded by KMAKEL_02950 or KMAKEL_13125.
- NADP + Xylitol <-> H+ + NADPH + alpha-D-Xylose in the cytosol. xylitol:NADP+ oxidoreductase (EC 1.1.1.21, 1.1.1.139), encoded by KMAKEL_02950 or KMAKEL_13125.
- NADP + Xylitol <-> H+ + NADPH + beta-D-Xylose in the cytosol. xylitol:NADP+ oxidoreductase (EC 1.1.1.21, 1.1.1.139), encoded by KMAKEL_02950 or KMAKEL_13125.
- NAD + L-Lyxitol <-> H+ + NADH + beta-L-Arabinose in the cytosol. L-Arabitol:NAD+ 1-oxidoreductase (EC 1.1.1.21, 1.1.1.139), encoded by KMAKEL_02950 or KMAKEL_13125.
- NADP + L-Lyxitol <-> H+ + NADPH + beta-L-Arabinose in the cytosol. L-Arabitol:NADP+ 1-oxidoreductase (EC 1.1.1.21, 1.1.1.139), encoded by KMAKEL_02950 or KMAKEL_13125.
- NAD + L-Lyxitol <-> H+ + NADH + alpha-L-Arabinose in the cytosol. L-Arabitol:NAD+ 1-oxidoreductase (EC 1.1.1.21, 1.1.1.139), encoded by KMAKEL_02950 or KMAKEL_13125.
- NADP + L-Lyxitol <-> H+ + NADPH + alpha-L-Arabinose in the cytosol. L-Arabitol:NADP+ 1-oxidoreductase (EC 1.1.1.21, 1.1.1.139), encoded by KMAKEL_02950 or KMAKEL_13125.
- NADP + (2S)-propane-1,2-diol <-> H+ + NADPH + L-Lactaldehyde in the cytosol. Propane-1,2-diol:NAD+ 1-oxidoreductase (EC 1.1.1.21, 1.1.1.139), encoded by KMAKEL_02950 or KMAKEL_13125.
- NADP + (R)-1,2-Propanediol <-> H+ + NADPH + D-Lactaldehyde in the cytosol. Propane-1,2-diol:NAD+ 1-oxidoreductase (EC 1.1.1.21, 1.1.1.139), encoded by KMAKEL_02950 or KMAKEL_13125.

Genes: KMAKEL_02950, KMAKEL_11665, KMAKEL_13125

Subsystem: D-arabinose degradation V